Cardiolipin Biosynthesis CL(18:2(9Z,12Z)/16:1(9Z)/18:2(9Z,11Z)/18:2(9Z,11Z)) (SMP0217091)

Organism: Homo sapiens
Category: Metabolite Pathway / Metabolic

Description:
Cardiolipin (CL) is an important component of the inner mitochondrial membrane where it constitutes about 20% of the total lipid composition. It is essential for the optimal function of numerous enzymes that are involved in mitochondrial energy metabolism (Wikipedia). Cardiolipin biosynthesis occurs mainly in the mitochondria, but there also exists an alternative synthesis route for CDP-diacylglycerol that takes place in the endoplasmic reticulum. This second route may supplement this pathway. All membrane-localized enzymes are coloured dark green in the image. First, dihydroxyacetone phosphate (or glycerone phosphate) from glycolysis is used by the cytosolic enzyme glycerol-3-phosphate dehydrogenase [NAD(+)] to synthesize sn-glycerol 3-phosphate. Second, the mitochondrial outer membrane enzyme glycerol-3-phosphate acyltransferase esterifies an acyl-group to the sn-1 position of sn-glycerol 3-phosphate to form 1-acyl-sn-glycerol 3-phosphate (lysophosphatidic acid or LPA). Third, the enzyme 1-acyl-sn-glycerol-3-phosphate acyltransferase converts LPA into phosphatidic acid (PA or 1,2-diacyl-sn-glycerol 3-phosphate) by esterifying an acyl-group to the sn-2 position of the glycerol backbone. PA is then transferred to the inner mitochondrial membrane to continue cardiolipin synthesis. Fourth, magnesium-dependent phosphatidate cytidylyltransferase catalyzes the conversion of PA into CDP-diacylglycerol. Fifth, CDP-diacylglycerol--glycerol-3-phosphate 3-phosphatidyltransferase synthesizes phosphatidylglycerophosphate (PGP). Sixth, phosphatidylglycerophosphatase and protein-tyrosine phosphatase dephosphorylates PGP to form phosphatidylglycerol (PG). Last, cardiolipin synthase catalyzes the synthesis of cardiolipin by transferring a phosphatidyl group from a second CDP-diacylglycerol to PG. It requires a divalent metal cation cofactor.

References:
PMID 16678169, PMID 21173190, PMID 22409430, PMID 16460752, PMID 24549054, PMID 7772607, PMID 14702039, PMID 17974005